halo_keggmodel_40 (Halo-GEM): genome-scale metabolic model of an organism that the file does not name
Automatically generated from KEGG Release 87.1

The model has 1504 reactions, 1658 metabolites and 932 genes. Metabolites by compartment: system 1658.

Subsystems (reactions, genes):
- Reactions with no subsystem: 155, 186
- Purine metabolism: 83, 68
- Pyrimidine metabolism: 54, 36
- Porphyrin and chlorophyll metabolism: 51, 44
- Arginine and proline metabolism: 47, 41
- Fatty acid biosynthesis: 44, 23
- Glycine, serine and threonine metabolism: 39, 59
- Cysteine and methionine metabolism: 37, 31
- Pyruvate metabolism: 36, 64
- Methane metabolism: 35, 40
- Fatty acid degradation: 34, 21
- Valine, leucine and isoleucine degradation: 34, 45
- Glyoxylate and dicarboxylate metabolism: 33, 64
- Amino sugar and nucleotide sugar metabolism: 33, 31
- Propanoate metabolism: 32, 61
- Alanine, aspartate and glutamate metabolism: 29, 44
- Butanoate metabolism: 29, 57
- Folate biosynthesis: 29, 27
- Glycolysis / Gluconeogenesis: 27, 46
- Carbon fixation pathways in prokaryotes: 26, 48
- Pentose phosphate pathway: 25, 27
- Tyrosine metabolism: 24, 25
- Glycerophospholipid metabolism: 24, 21
- Aminoacyl-tRNA biosynthesis: 24, 26
- Phenylalanine metabolism: 23, 42
- Phenylalanine, tyrosine and tryptophan biosynthesis: 23, 24
- Pantothenate and CoA biosynthesis: 21, 27
- Nicotinate and nicotinamide metabolism: 21, 24
- Valine, leucine and isoleucine biosynthesis: 21, 15
- Benzoate degradation: 21, 34
- Tryptophan metabolism: 21, 27
- One carbon pool by folate: 21, 17
- Lipopolysaccharide biosynthesis: 21, 19
- Glutathione metabolism: 18, 13
- Carbon fixation in photosynthetic organisms: 18, 19
- Thiamine metabolism: 18, 14
- Ubiquinone and other terpenoid-quinone biosynthesis: 18, 18
- Citrate cycle (TCA cycle): 17, 35
- Arginine biosynthesis: 17, 27
- Lysine biosynthesis: 17, 24
- Histidine metabolism: 17, 16
- Biotin metabolism: 17, 22
- Fatty acid elongation: 17, 11
- Lysine degradation: 16, 41
- Drug metabolism - other enzymes: 16, 10
- Terpenoid backbone biosynthesis: 15, 14
- beta-Alanine metabolism: 15, 34
- Starch and sucrose metabolism: 14, 11
- Sulfur metabolism: 14, 20
- Peptidoglycan biosynthesis: 14, 12
- Fructose and mannose metabolism: 14, 14
- Nitrogen metabolism: 13, 16
- Chloroalkane and chloroalkene degradation: 13, 10
- Inositol phosphate metabolism: 13, 16
- Aminobenzoate degradation: 13, 19
- Betalain biosynthesis: 13, 1
- Riboflavin metabolism: 12, 10
- Vitamin B6 metabolism: 12, 12
- Ascorbate and aldarate metabolism: 11, 7
- Taurine and hypotaurine metabolism: 10, 14
- Pentose and glucuronate interconversions: 10, 15
- Phenazine biosynthesis: 10, 5
- Selenocompound metabolism: 10, 11
- Metabolism of xenobiotics by cytochrome P450: 10, 6
- Glycerolipid metabolism: 9, 13
- Glucosinolate biosynthesis: 9, 3
- Streptomycin biosynthesis: 8, 15
- Isoquinoline alkaloid biosynthesis: 8, 4
- Galactose metabolism: 8, 9
- Toluene degradation: 8, 3
- Biosynthesis of unsaturated fatty acids: 8, 14
- Drug metabolism - cytochrome P450: 8, 6
- C5-Branched dibasic acid metabolism: 7, 9
- Xylene degradation: 7, 5
- D-Glutamine and D-glutamate metabolism: 7, 13
- Cyanoamino acid metabolism: 7, 6
- Polyketide sugar unit biosynthesis: 7, 8
- Phenylpropanoid biosynthesis: 7, 2
- Geraniol degradation: 7, 13
- Chlorocyclohexane and chlorobenzene degradation: 7, 3
- Caprolactam degradation: 6, 11
- Monobactam biosynthesis: 6, 10
- Biosynthesis of type II polyketide products: 6, 3
- Biosynthesis of 12-, 14- and 16-membered macrolides: 5, 1
- Styrene degradation: 5, 5
- alpha-Linolenic acid metabolism: 5, 4
- Indole alkaloid biosynthesis: 5, 0
- Dioxin degradation: 4, 4
- Synthesis and degradation of ketone bodies: 4, 9
- Primary bile acid biosynthesis: 4, 3
- Steroid hormone biosynthesis: 4, 2
- Lipoic acid metabolism: 4, 2
- Nitrotoluene degradation: 4, 2
- Biosynthesis of secondary metabolites - unclassified: 3, 6
- Phosphonate and phosphinate metabolism: 3, 14
- Arachidonic acid metabolism: 3, 2
- Retinol metabolism: 3, 5
- Limonene and pinene degradation: 3, 1
- Biosynthesis of vancomycin group antibiotics: 3, 4
- Glycosaminoglycan degradation: 3, 1
- Steroid degradation: 3, 7
- Atrazine degradation: 2, 4
- Carbapenem biosynthesis: 2, 2
- D-Alanine metabolism: 2, 3
- Tropane, piperidine and pyridine alkaloid biosynthesis: 2, 4
- Novobiocin biosynthesis: 2, 5
- Acarbose and validamycin biosynthesis: 2, 3
- Naphthalene degradation: 2, 6
- Biosynthesis of enediyne antibiotics: 2, 1
- Ether lipid metabolism: 2, 1
- Prodigiosin biosynthesis: 2, 11
- Lipoarabinomannan (LAM) biosynthesis: 2, 2
- Neomycin, kanamycin and gentamicin biosynthesis: 1, 1
- Aflatoxin biosynthesis: 1, 5
- Zeatin biosynthesis: 1, 1
- Benzoxazinoid biosynthesis: 1, 4
- Furfural degradation: 1, 1
- Ethylbenzene degradation: 1, 3
- Glycosphingolipid biosynthesis - globo and isoglobo series: 1, 1
- Glycosphingolipid biosynthesis - ganglio series: 1, 1
- Penicillin and cephalosporin biosynthesis: 1, 3
- Biosynthesis of ansamycins: 1, 1
- Linoleic acid metabolism: 1, 1
- Fluorobenzoate degradation: 1, 1
- Insect hormone biosynthesis: 1, 1
- Various types of N-glycan biosynthesis: 1, 1
- Monoterpenoid biosynthesis: 1, 0